Pathway: Metabolic pathways - Paenibacillus konkukensis (part 4 of 8)
KEGG pathway pkp01100
Organism: Paenibacillus konkukensis (Prokaryotes > Bacteria > Bacilli > Paenibacillus)
Projected from a reference pathway through KEGG orthologs, so not all of it need apply to this organism.

## Cobalamin biosynthesis, anaerobic, uroporphyrinogen III => sirohydrochlorin => cobyrinate a,c-diamide (module M00924, partly present)
Step 6: Cobalt-precorrin 4 <=> Cobalt-precorrin 5A. Cobalt-precorrin 4 + S-Adenosyl-L-methionine <=> Cobalt-precorrin 5A + S-Adenosyl-L-homocysteine (R05810, EC 2.1.1.271). Catalysed by precorrin-4/cobalt-precorrin-4 C11-methyltransferase: cbiF (SK3146_05077).
Step 7: Cobalt-precorrin 5A <=> Cobalt-precorrin 5B. Cobalt-precorrin 5A + H2O <=> Cobalt-precorrin 5B + Acetaldehyde (R07772, EC 3.7.1.12). Catalysed by cobalt-precorrin 5A hydrolase: SK3146_05078.
Step 8: Cobalt-precorrin 5B <=> Cobalt-precorrin 6. Cobalt-precorrin 5B + S-Adenosyl-L-methionine <=> Cobalt-precorrin 6 + S-Adenosyl-L-homocysteine (R07773, EC 2.1.1.195). Catalysed by cobalt-precorrin-5B (C1)-methyltransferase: SK3146_05074.
Step 9: Cobalt-precorrin 6 <=> Cobalt-dihydro-precorrin 6. Cobalt-precorrin 6 + NADH + H+ <=> Cobalt-dihydro-precorrin 6 + NAD+ (R05812, EC 1.3.1.106). Catalysed by precorrin-6A/cobalt-precorrin-6A reductase: cobK (SK3146_05072).
Step 10: Cobalt-dihydro-precorrin 6 <=> Cobalt-precorrin 7. Cobalt-dihydro-precorrin 6 + S-Adenosyl-L-methionine <=> Cobalt-precorrin 7 + S-Adenosyl-L-homocysteine + CO2 (R07774, EC 2.1.1.196). Catalysed by precorrin-6B C5,15-methyltransferase / cobalt-precorrin-6B C5,C15-methyltransferase: cobL (SK3146_05075).
Step 11: Cobalt-precorrin 7 <=> Cobalt-precorrin 8. Cobalt-precorrin 7 + S-Adenosyl-L-methionine <=> Cobalt-precorrin 8 + S-Adenosyl-L-homocysteine (R07775, EC 2.1.1.289). Catalysed by precorrin-6B C5,15-methyltransferase / cobalt-precorrin-6B C5,C15-methyltransferase: cobL.
Step 12: Cobalt-precorrin 8 <=> Cobyrinate (R05814, EC 5.4.99.60). Catalysed by precorrin-8X/cobalt-precorrin-8 methylmutase: cobH (SK3146_05073).
Step 13: Cobyrinate <=> Cob(II)yrinate a,c diamide. Cobyrinate + 2 L-Glutamine + 2 ATP + 2 H2O <=> Cob(II)yrinate a,c diamide + 2 L-Glutamate + 2 ADP + 2 Orthophosphate (R05815, EC 6.3.5.11). Catalysed by cobyrinic acid a,c-diamide synthase: cobB_2 (SK3146_05079).

## Reductive citrate cycle (Arnon-Buchanan cycle) (module M00173, partly present)
Step 1: Acetyl-CoA <=> Pyruvate. Reaction R01196 (porA, porC, korA, korB), as in the alternative to steps 1-3 of module M00307.
Step 2: Pyruvate <=> Phosphoenolpyruvate. ATP + Pyruvate + Orthophosphate <=> AMP + Phosphoenolpyruvate + Diphosphate (R00206, EC 2.7.9.1). Catalysed by pyruvate, orthophosphate dikinase: ppdK (SK3146_06133).
Step 3: Phosphoenolpyruvate <=> Oxaloacetate. Orthophosphate + Oxaloacetate <=> H2O + Phosphoenolpyruvate + CO2 (R00345, EC 4.1.1.31). Catalysed by phosphoenolpyruvate carboxylase: ppc (SK3146_04319).
Step 4: Oxaloacetate <=> (S)-Malate. Reaction R00342 (mdh), as in step 10 of module M00009.
Step 5: (S)-Malate <=> Fumarate. Reaction R01082 (ttdB, fumC), as in step 9 of module M00009.
Step 6: Fumarate <=> Succinate. Reaction R02164 (frdA_2, frdB, sdhC), as in step 8 of module M00009.
Step 7: Succinate <=> Succinyl-CoA. Reaction R00405 (sucD, sucC), as in step 7 of module M00009.
Step 8: Succinyl-CoA <=> 2-Oxoglutarate. Reaction R01197 (korA, korB), as in the alternative to steps 4-5 of module M00009.
Step 9: 2-Oxoglutarate <=> Isocitrate. Reaction R00267 (icd), as in step 3 of module M00009.
Step 10: Isocitrate <=> cis-Aconitate. Reaction R01900 (citB), as in step 2 of module M00009.
Step 11: cis-Aconitate <=> Citrate. Reaction R01325 (citB), as in step 2 of module M00009.
Step 12: Citrate <=> (3S)-Citryl-CoA. Reaction R01322. No gene is listed for this step.
Step 13: (3S)-Citryl-CoA <=> Oxaloacetate + Acetyl-CoA. Reaction R00354. No gene is listed for this step.

## Pimeloyl-ACP biosynthesis, BioC-BioH pathway, malonyl-ACP => pimeloyl-ACP (module M00572, partly present)
Step 1: Malonyl-[acyl-carrier protein] <=> Malonyl-[acp] methyl ester. Reaction R09543. No gene is listed for this step.
Step 2: Malonyl-[acp] methyl ester <=> 3-Ketoglutaryl-[acp] methyl ester. Malonyl-[acp] methyl ester + Malonyl-[acyl-carrier protein] <=> 3-Ketoglutaryl-[acp] methyl ester + CO2 + Acyl-carrier protein (R10115, EC 2.3.1.179). Catalysed by 3-oxoacyl-[acyl-carrier-protein] synthase II: fabF_1, fabF_2.
Step 3: 3-Ketoglutaryl-[acp] methyl ester <=> 3-Hydroxyglutaryl-[acp] methyl ester. 3-Ketoglutaryl-[acp] methyl ester + NADPH + H+ <=> 3-Hydroxyglutaryl-[acp] methyl ester + NADP+ (R10116, EC 1.1.1.100). Catalysed by 3-oxoacyl-[acyl-carrier protein] reductase: fabG_2, fabG_3, fabG_5, fabG_7, fabG_8, fabG_9, fabG_10, fabG_11, fabG_12.
Step 4: 3-Hydroxyglutaryl-[acp] methyl ester <=> Enoylglutaryl-[acp] methyl ester. 3-Hydroxyglutaryl-[acp] methyl ester <=> Enoylglutaryl-[acp] methyl ester + H2O (R10117, EC 4.2.1.59). Catalysed by 3-hydroxyacyl-[acyl-carrier-protein] dehydratase: fabZ.
Step 5: Enoylglutaryl-[acp] methyl ester <=> Glutaryl-[acp] methyl ester. Enoylglutaryl-[acp] methyl ester + NADPH + H+ <=> Glutaryl-[acp] methyl ester + NADP+ (R10118, EC 1.3.1.10). Catalysed by enoyl-[acyl-carrier protein] reductase I: fabI.
Step 6: Glutaryl-[acp] methyl ester <=> 3-Ketopimeloyl-[acp] methyl ester. Glutaryl-[acp] methyl ester + Malonyl-[acyl-carrier protein] <=> 3-Ketopimeloyl-[acp] methyl ester + CO2 + Acyl-carrier protein (R10119, EC 2.3.1.179). Catalysed by 3-oxoacyl-[acyl-carrier-protein] synthase II: fabF_1, fabF_2.
Step 7: 3-Ketopimeloyl-[acp] methyl ester <=> 3-Hydroxypimeloyl-[acp] methyl ester. 3-Ketopimeloyl-[acp] methyl ester + NADPH + H+ <=> 3-Hydroxypimeloyl-[acp] methyl ester + NADP+ (R10120, EC 1.1.1.100). Catalysed by 3-oxoacyl-[acyl-carrier protein] reductase: fabG_2, fabG_3, fabG_5, fabG_7, fabG_8, fabG_9, fabG_10, fabG_11, fabG_12.
Step 8: 3-Hydroxypimeloyl-[acp] methyl ester <=> Enoylpimeloyl-[acp] methyl ester. 3-Hydroxypimeloyl-[acp] methyl ester <=> Enoylpimeloyl-[acp] methyl ester + H2O (R10121, EC 4.2.1.59). Catalysed by 3-hydroxyacyl-[acyl-carrier-protein] dehydratase: fabZ.
Step 9: Enoylpimeloyl-[acp] methyl ester <=> Pimeloyl-[acyl-carrier protein] methyl ester. Enoylpimeloyl-[acp] methyl ester + NADPH + H+ <=> Pimeloyl-[acyl-carrier protein] methyl ester + NADP+ (R10122, EC 1.3.1.10). Catalysed by enoyl-[acyl-carrier protein] reductase I: fabI.
Step 10: Pimeloyl-[acyl-carrier protein] methyl ester <=> Pimeloyl-[acyl-carrier protein]. Reaction R09725. No gene is listed for this step.

## Thiamine biosynthesis, prokaryotes, AIR (+ DXP/glycine) => TMP/TPP (module M00895, partly present)
Step 1: Sulfur-carrier protein <=> Adenylyl-[sulfur-carrier protein]. Sulfur-carrier protein + ATP <=> Adenylyl-[sulfur-carrier protein] + Diphosphate (R07459, EC 2.7.7.73). Catalysed by sulfur carrier protein ThiS adenylyltransferase: moeB (SK3146_02337).
Step 2: Adenylyl-[sulfur-carrier protein] <=> Thiocarboxy-[sulfur-carrier protein]. [Enzyme]-S-sulfanylcysteine + Adenylyl-[sulfur-carrier protein] + Reduced acceptor <=> AMP + Thiocarboxy-[sulfur-carrier protein] + [Enzyme]-cysteine + Acceptor (R07461, EC 2.8.1.4). Catalysed by tRNA uracil 4-sulfurtransferase: thiI (SK3146_06314).
Step 3: New starting compound: Glycine <=> Iminoglycine. Glycine + Oxygen <=> Iminoglycine + Hydrogen peroxide (R07463, EC 1.4.3.19). Catalysed by glycine oxidase: thiO (SK3146_02083).
Step 4: 1-Deoxy-D-xylulose 5-phosphate + Iminoglycine + Thiocarboxy-[sulfur-carrier protein] <=> 2-[(2R,5Z)-2-Carboxy-4-methylthiazol-5(2H)-ylidene]ethyl phosphate. 1-Deoxy-D-xylulose 5-phosphate + Iminoglycine + Thiocarboxy-[sulfur-carrier protein] <=> 2-[(2R,5Z)-2-Carboxy-4-methylthiazol-5(2H)-ylidene]ethyl phosphate + Sulfur-carrier protein + 2 H2O (R10247, EC 2.8.1.10). Catalysed by thiazole synthase: thiG (SK3146_02848).
Step 5: 2-[(2R,5Z)-2-Carboxy-4-methylthiazol-5(2H)-ylidene]ethyl phosphate <=> 2-(2-Carboxy-4-methylthiazol-5-yl)ethyl phosphate (R09977, EC 5.3.99.10). Catalysed by thiazole tautomerase (transcriptional regulator TenI): tenI (SK3146_02082).
Step 6: New starting compound: Aminoimidazole ribotide <=> 4-Amino-2-methyl-5-(phosphooxymethyl)pyrimidine. Reaction R03472. No gene is listed for this step.
Step 7: 4-Amino-2-methyl-5-(phosphooxymethyl)pyrimidine <=> 4-Amino-5-hydroxymethyl-2-methylpyrimidine diphosphate. Reaction R04509 (thiD), as in step 3 of module M00899.
Step 8: 4-Amino-5-hydroxymethyl-2-methylpyrimidine diphosphate + 2-(2-Carboxy-4-methylthiazol-5-yl)ethyl phosphate <=> Thiamin monophosphate. 4-Amino-5-hydroxymethyl-2-methylpyrimidine diphosphate + 2-(2-Carboxy-4-methylthiazol-5-yl)ethyl phosphate <=> Thiamin monophosphate + Diphosphate + CO2 (R10712, EC 2.5.1.3). Catalysed by thiamine-phosphate pyrophosphorylase: thiE.
Step 9: Thiamin monophosphate <=> Thiamin diphosphate. ATP + Thiamin monophosphate <=> ADP + Thiamin diphosphate (R00617, EC 2.7.4.16). Catalysed by thiamine-monophosphate kinase: thiL (SK3146_04506).

## Cobalamin biosynthesis, aerobic, uroporphyrinogen III => precorrin 2 => cobyrinate a,c-diamide (module M00925, partly present)
Step 1: Uroporphyrinogen III <=> Precorrin 2. Reaction R03194 (nasF), as in step 6 of module M00846.
Step 2: Precorrin 2 <=> Precorrin 3A. S-Adenosyl-L-methionine + Precorrin 2 <=> S-Adenosyl-L-homocysteine + Precorrin 3A + H+ (R03948, EC 2.1.1.130). Catalysed by precorrin-2/cobalt-factor-2 C20-methyltransferase: cbiL.
Step 3: Precorrin 3A <=> Precorrin 3B. Reaction R05217. No gene is listed for this step.
Step 4: Precorrin 3B <=> Precorrin 4. Reaction R05180. No gene is listed for this step.
Step 5: Precorrin 4 <=> Precorrin 5. S-Adenosyl-L-methionine + Precorrin 4 <=> S-Adenosyl-L-homocysteine + Precorrin 5 (R05181, EC 2.1.1.133). Catalysed by precorrin-4/cobalt-precorrin-4 C11-methyltransferase: cbiF.
Step 6: Precorrin 5 <=> Precorrin 6X. Reaction R05219. No gene is listed for this step.
Step 7: Precorrin 6X <=> Precorrin 6Y. Precorrin 6Y + NADP+ <=> Precorrin 6X + NADPH + H+ (R05150, EC 1.3.1.54). Catalysed by precorrin-6A/cobalt-precorrin-6A reductase: cobK.
Step 8: Precorrin 6Y <=> Precorrin 8X. 2 S-Adenosyl-L-methionine + Precorrin 6Y <=> 2 S-Adenosyl-L-homocysteine + Precorrin 8X + CO2 (R05149, EC 2.1.1.132). Catalysed by precorrin-6B C5,15-methyltransferase / cobalt-precorrin-6B C5,C15-methyltransferase: cobL.
Step 9: Precorrin 8X <=> Hydrogenobyrinate (R05177, EC 5.4.99.61). Catalysed by precorrin-8X/cobalt-precorrin-8 methylmutase: cobH.
Step 10: Hydrogenobyrinate <=> Hydrogenobyrinate a,c diamide. Hydrogenobyrinate + 2 L-Glutamine + 2 ATP + 2 H2O <=> Hydrogenobyrinate a,c diamide + 2 Orthophosphate + 2 L-Glutamate + 2 ADP (R05224, EC 6.3.5.9). Catalysed by cobyrinic acid a,c-diamide synthase: cobB_2.
Step 11: Hydrogenobyrinate a,c diamide <=> Cob(II)yrinate a,c diamide. Reaction R05227. No gene is listed for this step.

## Tryptophan biosynthesis, chorismate => tryptophan (module M00023, partly present)
Step 1: Chorismate <=> Anthranilate. Chorismate + Ammonia <=> Anthranilate + Pyruvate + H2O (R00985, EC 4.1.3.27). Catalysed by anthranilate synthase component I: trpE (SK3146_01071). Alternatively: Chorismate + L-Glutamine <=> Anthranilate + Pyruvate + L-Glutamate (R00986, EC 4.1.3.27). Catalysed by anthranilate synthase component I: trpE.
Step 2: Anthranilate <=> N-(5-Phospho-D-ribosyl)anthranilate. N-(5-Phospho-D-ribosyl)anthranilate + Diphosphate <=> Anthranilate + 5-Phospho-alpha-D-ribose 1-diphosphate (R01073, EC 2.4.2.18). Catalysed by anthranilate phosphoribosyltransferase: trpD_1 (SK3146_01070), trpD_2 (SK3146_06056).
Step 3: N-(5-Phospho-D-ribosyl)anthranilate <=> 1-(2-Carboxyphenylamino)-1-deoxy-D-ribulose 5-phosphate (R03509, EC 5.3.1.24). Catalysed by phosphoribosylanthranilate isomerase: trpF (SK3146_01068).
Step 4: 1-(2-Carboxyphenylamino)-1-deoxy-D-ribulose 5-phosphate <=> Indoleglycerol phosphate. 1-(2-Carboxyphenylamino)-1-deoxy-D-ribulose 5-phosphate <=> Indoleglycerol phosphate + CO2 + H2O (R03508, EC 4.1.1.48). Catalysed by indole-3-glycerol phosphate synthase: trpC (SK3146_01069).
Step 5: Indoleglycerol phosphate <=> L-Tryptophan. L-Serine + Indoleglycerol phosphate <=> L-Tryptophan + D-Glyceraldehyde 3-phosphate + H2O (R02722, EC 4.2.1.20). Catalysed by tryptophan synthase alpha chain: trpA (SK3146_01066); tryptophan synthase beta chain: trpB_1 (SK3146_01067), trpB_2 (SK3146_03699).

## Formaldehyde assimilation, serine pathway (module M00346, partly present)
Step 1: Glycine <=> L-Serine. 5,10-Methylenetetrahydrofolate + Glycine + H2O <=> Tetrahydrofolate + L-Serine (R00945, EC 2.1.2.1). Catalysed by glycine hydroxymethyltransferase: glyA (SK3146_03700).
Step 2: L-Serine <=> Hydroxypyruvate. Reaction R00588. No gene is listed for this step.
Step 3: Hydroxypyruvate <=> D-Glycerate. D-Glycerate + NAD+ <=> Hydroxypyruvate + NADH + H+ (R01388, EC 1.1.1.29, 1.1.1.81). Catalysed by glycerate dehydrogenase: hprA_2 (SK3146_01415); glyoxylate/hydroxypyruvate/2-ketogluconate reductase: ghrB_1 (SK3146_00713).
Step 4: D-Glycerate <=> 2-Phospho-D-glycerate. D-Glycerate + ATP <=> 2-Phospho-D-glycerate + ADP (R08572, EC 2.7.1.165). Catalysed by glycerate 2-kinase: glxK (SK3146_00677).
Step 5: 2-Phospho-D-glycerate <=> Phosphoenolpyruvate. Reaction R00658 (eno_1, eno_2), as in step 9 of module M00001.
Step 6: Phosphoenolpyruvate <=> Oxaloacetate. Reaction R00345 (ppc), as in step 3 of module M00173.
Step 7: Oxaloacetate <=> (S)-Malate. Reaction R00342 (mdh), as in step 10 of module M00009.
Step 8: (S)-Malate <=> L-Malyl-CoA. Reaction R01256. No gene is listed for this step.
Step 9: L-Malyl-CoA <=> Glyoxylate. Reaction R00473. No gene is listed for this step.
Step 10: Glyoxylate <=> Glycine. Reaction R00588. No gene is listed for this step.

## De novo pyrimidine biosynthesis, glutamine (+ PRPP) => UMP (module M00051, partly present)
Step 1: L-Glutamine <=> Carbamoyl phosphate. 2 ATP + L-Glutamine + HCO3- + H2O <=> 2 ADP + Orthophosphate + L-Glutamate + Carbamoyl phosphate (R00575, EC 6.3.5.5). Catalysed by carbamoyl-phosphate synthase large subunit: carB (SK3146_06382); carbamoyl-phosphate synthase small subunit: carA (SK3146_06381).
Step 2: Carbamoyl phosphate <=> N-Carbamoyl-L-aspartate. Carbamoyl phosphate + L-Aspartate <=> Orthophosphate + N-Carbamoyl-L-aspartate (R01397, EC 2.1.3.2). Catalysed by aspartate carbamoyltransferase catalytic subunit: pyrB (SK3146_06379).
Step 3: N-Carbamoyl-L-aspartate <=> (S)-Dihydroorotate. (S)-Dihydroorotate + H2O <=> N-Carbamoyl-L-aspartate (R01993, EC 3.5.2.3). Catalysed by dihydroorotase: SK3146_01803, dan (SK3146_02630), pyrC (SK3146_06380).
Step 4: (S)-Dihydroorotate <=> Orotate. (S)-Dihydroorotate + Quinone <=> Orotate + Hydroquinone (R01868, EC 1.3.5.2). Catalysed by dihydroorotate dehydrogenase: pyrD_1 (SK3146_01944).
Step 5: Orotate + 5-Phospho-alpha-D-ribose 1-diphosphate <=> Orotidine 5'-phosphate. Orotidine 5'-phosphate + Diphosphate <=> Orotate + 5-Phospho-alpha-D-ribose 1-diphosphate (R01870, EC 2.4.2.10). Catalysed by orotate phosphoribosyltransferase: pyrE_1 (SK3146_06384), pyrE_2 (SK3146_06826).
Step 6: Orotidine 5'-phosphate <=> UMP. Orotidine 5'-phosphate <=> UMP + CO2 (R00965, EC 4.1.1.23). Catalysed by orotidine-5'-phosphate decarboxylase: pyrF (SK3146_06383).

## Cobalamin biosynthesis, cobyrinate a,c-diamide => cobalamin (module M00122, partly present)
Step 1: Cob(II)yrinate a,c diamide <=> Adenosyl cobyrinate a,c diamide. 2 ATP + 2 Cob(II)yrinate a,c diamide + [Reduced NADPH---hemoprotein reductase] <=> 2 Triphosphate + 2 Adenosyl cobyrinate a,c diamide + [Oxidized NADPH---hemoprotein reductase] (R12184, EC 2.5.1.17). Catalysed by cob(I)alamin adenosyltransferase: yvqK (SK3146_05285).
Step 2: Adenosyl cobyrinate a,c diamide <=> Adenosyl cobyrinate hexaamide. Adenosyl cobyrinate a,c diamide + 4 L-Glutamine + 4 ATP + 4 H2O <=> Adenosyl cobyrinate hexaamide + 4 L-Glutamate + 4 Orthophosphate + 4 ADP (R05225, EC 6.3.5.10). Catalysed by adenosylcobyric acid synthase: cobQ (SK3146_05284).
Step 3: Adenosyl cobyrinate hexaamide <=> Adenosyl cobinamide. ATP + Adenosyl cobyrinate hexaamide + (R)-1-Aminopropan-2-ol <=> ADP + Orthophosphate + Adenosyl cobinamide (R07302, EC 6.3.1.10). Catalysed by adenosylcobinamide-phosphate synthase: SK3146_05282.
Step 4: Adenosyl cobinamide <=> Adenosyl cobinamide phosphate. Reaction R05221 or R06558. No gene is listed for this step.
* Alternative to steps 3-4: Adenosyl cobyrinate hexaamide <=> Adenosyl cobinamide phosphate. Adenosyl cobyrinate hexaamide + D-1-Aminopropan-2-ol O-phosphate + ATP <=> Adenosyl cobinamide phosphate + ADP + Orthophosphate (R06529, EC 6.3.1.10). Catalysed by adenosylcobinamide-phosphate synthase: SK3146_05282.
Step 5: Adenosyl cobinamide phosphate <=> Adenosine-GDP-cobinamide. Reaction R05222. No gene is listed for this step.
Step 6: New starting compound: Dimethylbenzimidazole <=> N1-(5-Phospho-alpha-D-ribosyl)-5,6-dimethylbenzimidazole. Nicotinate D-ribonucleotide + Dimethylbenzimidazole <=> Nicotinate + N1-(5-Phospho-alpha-D-ribosyl)-5,6-dimethylbenzimidazole + H+ (R04148, EC 2.4.2.21). Catalysed by nicotinate-nucleotide--dimethylbenzimidazole phosphoribosyltransferase: cobT (SK3146_05280).
Step 7: N1-(5-Phospho-alpha-D-ribosyl)-5,6-dimethylbenzimidazole <=> alpha-Ribazole. Reaction R04594. No gene is listed for this step.
Step 8: Adenosine-GDP-cobinamide + alpha-Ribazole <=> Cobamide coenzyme. Cobamide coenzyme + GMP <=> Adenosine-GDP-cobinamide + alpha-Ribazole (R05223, EC 2.7.8.26). Catalysed by adenosylcobinamide-GDP ribazoletransferase: cobS (SK3146_05283).

## Methylcitrate cycle (module M00982, partly present)
Step 1: Oxaloacetate + Propanoyl-CoA <=> 2-Methylcitrate. 2-Methylcitrate + CoA <=> Propanoyl-CoA + Oxaloacetate + H2O (R00931, EC 2.3.3.5). Catalysed by 2-methylcitrate synthase: citZ.
Step 2: 2-Methylcitrate <=> 2-Methyl-trans-aconitate. Reaction R11263. No gene is listed for this step.
Step 3: 2-Methyl-trans-aconitate <=> (Z)-But-2-ene-1,2,3-tricarboxylate. Reaction R11264. No gene is listed for this step.
Step 4: (Z)-But-2-ene-1,2,3-tricarboxylate <=> (2S,3R)-3-Hydroxybutane-1,2,3-tricarboxylate. (2S,3R)-3-Hydroxybutane-1,2,3-tricarboxylate <=> (Z)-But-2-ene-1,2,3-tricarboxylate + H2O (R04425, EC 4.2.1.99). Catalysed by aconitate hydratase A / 2-methylisocitrate dehydratase: citB.
Step 5: (2S,3R)-3-Hydroxybutane-1,2,3-tricarboxylate <=> Succinate. Reaction R00409. No gene is listed for this step.
Step 6: Succinate <=> Fumarate. Reaction R02164 (frdA_2, frdB, sdhC), as in step 8 of module M00009.
Step 7: Fumarate <=> (S)-Malate. Reaction R01082 (ttdB, fumC), as in step 9 of module M00009.
Step 8: (S)-Malate <=> Oxaloacetate. Reaction R00342 (mdh), as in step 10 of module M00009. Alternatively: Reaction R00361 (mqo1), as in step 10 of module M00009.

## Semi-phosphorylative Entner-Doudoroff pathway, gluconate => glycerate-3P (module M00308, partly present)
Step 1: D-Gluconic acid <=> 2-Dehydro-3-deoxy-D-gluconate. Reaction R01538. No gene is listed for this step.
Step 2: 2-Dehydro-3-deoxy-D-gluconate <=> 2-Dehydro-3-deoxy-6-phospho-D-gluconate. ATP + 2-Dehydro-3-deoxy-D-gluconate <=> ADP + 2-Dehydro-3-deoxy-6-phospho-D-gluconate (R01541, EC 2.7.1.45). Catalysed by 2-dehydro-3-deoxygluconokinase: kdgK_2 (SK3146_01800), kdgK_3 (SK3146_03222).
Step 3: 2-Dehydro-3-deoxy-6-phospho-D-gluconate <=> D-Glyceraldehyde 3-phosphate + Pyruvate (R05605, EC 4.1.2.14). Catalysed by 2-dehydro-3-deoxyphosphogluconate aldolase / (4S)-4-hydroxy-2-oxoglutarate aldolase: kdgA (SK3146_02075), dgoA (SK3146_03221).
Step 4: D-Glyceraldehyde 3-phosphate <=> 3-Phospho-D-glyceroyl phosphate. Reaction R01061 (gapA, gapB), as in step 6 of module M00001. Alternatively: Reaction R01063 (gapB), as in step 6 of module M00001.
Step 5: 3-Phospho-D-glyceroyl phosphate <=> 3-Phospho-D-glycerate. Reaction R01512 (pgk), as in step 7 of module M00001.

## Menaquinone biosynthesis, futalosine pathway (module M00930, partly present)
Step 1: Chorismate <=> 3-[(1-Carboxyvinyl)oxy]benzoate. Chorismate <=> 3-[(1-Carboxyvinyl)oxy]benzoate + H2O (R10666, EC 4.2.1.151). Catalysed by chorismate dehydratase: mqnA (SK3146_01079).
Step 2: 3-[(1-Carboxyvinyl)oxy]benzoate <=> 6-Amino-6-deoxyfutalosine. S-Adenosyl-L-methionine + 3-[(1-Carboxyvinyl)oxy]benzoate + H2O <=> 6-Amino-6-deoxyfutalosine + L-Methionine + HCO3- (R10667, EC 2.5.1.120). Catalysed by aminodeoxyfutalosine synthase: mqnE_2 (SK3146_05518).
Step 3: 6-Amino-6-deoxyfutalosine <=> Futalosine. Reaction R10695. No gene is listed for this step.
Step 4: Futalosine <=> Dehypoxanthine futalosine. Futalosine + H2O <=> Dehypoxanthine futalosine + Hypoxanthine (R08587, EC 3.2.2.26). Catalysed by futalosine hydrolase: mqnB (SK3146_06966).
Step 5: Dehypoxanthine futalosine <=> Cyclic dehypoxanthine futalosine. Dehypoxanthine futalosine + S-Adenosyl-L-methionine <=> Cyclic dehypoxanthine futalosine + 5'-Deoxyadenosine + L-Methionine (R08588, EC 1.21.98.1). Catalysed by cyclic dehypoxanthinyl futalosine synthase: mqnE_1 (SK3146_05305).
Step 6: Cyclic dehypoxanthine futalosine <=> 1,4-Dihydroxy-6-naphthoate. Cyclic dehypoxanthine futalosine <=> 1,4-Dihydroxy-6-naphthoate + Glycerone (R08589, EC 4.1.99.29). Catalysed by 5,8-dihydroxy-2-naphthoate synthase: mqnD (SK3146_06965).

## Glucuronate degradation, glucuronate => pyruvate + glyceraldehyde-3P (module M00061, partly present)
Step 1: D-Glucuronate <=> D-Fructuronate (R01482, EC 5.3.1.12). Catalysed by glucuronate isomerase: uxaC (SK3146_06145).
Step 2: D-Fructuronate <=> D-Mannonate. Reaction R02454. No gene is listed for this step.
Step 3: D-Mannonate <=> 2-Dehydro-3-deoxy-D-gluconate. D-Mannonate <=> 2-Dehydro-3-deoxy-D-gluconate + H2O (R05606, EC 4.2.1.8). Catalysed by mannonate dehydratase: uxuA_1 (SK3146_00156), uxuA_2 (SK3146_01423), uxuA_3 (SK3146_01555).
Step 4: 2-Dehydro-3-deoxy-D-gluconate <=> 2-Dehydro-3-deoxy-6-phospho-D-gluconate. Reaction R01541 (kdgK_2, kdgK_3), as in step 2 of module M00308.
Step 5: 2-Dehydro-3-deoxy-6-phospho-D-gluconate <=> Pyruvate + D-Glyceraldehyde 3-phosphate. Reaction R05605 (kdgA, dgoA), as in step 3 of module M00308.

## Galacturonate degradation, bacteria, galacturonate => pyruvate + glyceraldehyde-3P (module M00631, partly present)
Step 1: D-Galacturonate <=> D-Tagaturonate (R01983, EC 5.3.1.12). Catalysed by glucuronate isomerase: uxaC.
Step 2: D-Tagaturonate <=> D-Altronate. Reaction R02555. No gene is listed for this step.
Step 3: D-Altronate <=> 2-Dehydro-3-deoxy-D-gluconate. D-Altronate <=> 2-Dehydro-3-deoxy-D-gluconate + H2O (R01540, EC 4.2.1.7). Catalysed by altronate dehydratase small subunit: uxaA_1 (SK3146_00416), uxaA_2 (SK3146_02396), uxaA_3 (SK3146_06855); altronate dehydratase large subunit: suyB_1 (SK3146_00415), suyB_2 (SK3146_02395), suyB_3 (SK3146_06856).
Step 4: 2-Dehydro-3-deoxy-D-gluconate <=> 2-Dehydro-3-deoxy-6-phospho-D-gluconate. Reaction R01541 (kdgK_2, kdgK_3), as in step 2 of module M00308.
Step 5: 2-Dehydro-3-deoxy-6-phospho-D-gluconate <=> Pyruvate + D-Glyceraldehyde 3-phosphate. Reaction R05605 (kdgA, dgoA), as in step 3 of module M00308.

## Molybdenum cofactor biosynthesis, GTP => molybdenum cofactor (module M00880, partly present)
Step 1: GTP <=> (8S)-3',8-Cyclo-7,8-dihydroguanosine 5'-triphosphate. GTP + S-Adenosyl-L-methionine + Reduced acceptor <=> (8S)-3',8-Cyclo-7,8-dihydroguanosine 5'-triphosphate + 5'-Deoxyadenosine + L-Methionine + Acceptor (R09394, EC 4.1.99.22). Catalysed by GTP 3',8-cyclase: moaA_1 (SK3146_00137), moaA_2 (SK3146_02968).
Step 2: (8S)-3',8-Cyclo-7,8-dihydroguanosine 5'-triphosphate <=> Precursor Z. (8S)-3',8-Cyclo-7,8-dihydroguanosine 5'-triphosphate + H2O <=> Precursor Z + Diphosphate (R11372, EC 4.6.1.17). Catalysed by cyclic pyranopterin monophosphate synthase: moaC (SK3146_03187).
Step 3: Precursor Z <=> Molybdopterin. Precursor Z + 2 Thiocarboxy-[sulfur-carrier protein] <=> Molybdopterin + 2 Sulfur-carrier protein (R09395, EC 2.8.1.12). Catalysed by molybdopterin synthase catalytic subunit: moaE (SK3146_02336).
Step 4: Molybdopterin <=> Adenylated molybdopterin. Reaction R09726. No gene is listed for this step.
Step 5: Adenylated molybdopterin <=> Molybdoenzyme molybdenum cofactor. Adenylated molybdopterin + Molybdate <=> Molybdoenzyme molybdenum cofactor + AMP + H2O (R09735, EC 2.10.1.1). Catalysed by molybdopterin molybdotransferase: moeA_1 (SK3146_00136), moeA_2 (SK3146_02808).

## Adenine ribonucleotide degradation, AMP => Urate (module M00958, partly present)
Step 1: AMP <=> IMP. Reaction R00181. No gene is listed for this step.
Step 2: IMP <=> Inosine. IMP + H2O <=> Inosine + Orthophosphate (R01126, EC 3.1.3.5). Catalysed by 5'-nucleotidase / UDP-sugar diphosphatase: yfkN_2 (SK3146_01535).
Step 3: From the substrate of step 1: AMP <=> Adenosine. AMP + H2O <=> Adenosine + Orthophosphate (R00183, EC 3.1.3.5). Catalysed by 5'-nucleotidase / UDP-sugar diphosphatase: yfkN_2.
Step 4: Adenosine <=> Inosine. Adenosine + H2O <=> Inosine + Ammonia (R01560, EC 3.5.4.4). Catalysed by purine-nucleoside/S-methyl-5'-thioadenosine phosphorylase / adenosine deaminase: SK3146_06363.
Step 5: Inosine <=> Hypoxanthine. Inosine + Orthophosphate <=> Hypoxanthine + alpha-D-Ribose 1-phosphate (R01863, EC 2.4.2.1). Catalysed by purine-nucleoside phosphorylase: punA_1 (SK3146_01171), punA_2 (SK3146_01531), punA_3 (SK3146_02376); purine-nucleoside phosphorylase: deoD_1 (SK3146_00449), deoD_2 (SK3146_03836); purine-nucleoside/S-methyl-5'-thioadenosine phosphorylase / adenosine deaminase: SK3146_06363; purine/pyrimidine-nucleoside phosphorylase: SK3146_03133.
Step 6: Hypoxanthine <=> Xanthine. Reaction R01768 or R01769. No gene is listed for this step.
Step 7: Xanthine <=> Urate. Reaction R02103 or R02107. No gene is listed for this step.

## Phenylalanine biosynthesis, chorismate => phenylpyruvate => phenylalanine (module M00024, partly present)
Step 1: Chorismate <=> Prephenate (R01715, EC 5.4.99.5). Catalysed by chorismate mutase: aroH (SK3146_01072); chorismate mutase: SK3146_06058.
Step 2: Prephenate <=> Phenylpyruvate. Prephenate <=> Phenylpyruvate + H2O + CO2 (R01373, EC 4.2.1.51). Catalysed by prephenate dehydratase: pheA (SK3146_06062).
Step 3: Phenylpyruvate <=> L-Phenylalanine. L-Phenylalanine + 2-Oxoglutarate <=> Phenylpyruvate + L-Glutamate (R00694, EC 2.6.1.9). Catalysed by histidinol-phosphate aminotransferase: hisC, hisC2.

## Tyrosine biosynthesis, chorismate => HPP => tyrosine (module M00025, partly present)
Step 1: Chorismate <=> Prephenate. Reaction R01715 (aroH, SK3146_06058), as in step 1 of module M00024.
Step 2: Prephenate <=> 3-(4-Hydroxyphenyl)pyruvate. Prephenate + NAD+ <=> 3-(4-Hydroxyphenyl)pyruvate + CO2 + NADH + H+ (R01728, EC 1.3.1.12). Catalysed by prephenate dehydrogenase: tyrA (SK3146_01064).
Step 3: 3-(4-Hydroxyphenyl)pyruvate <=> L-Tyrosine. L-Tyrosine + 2-Oxoglutarate <=> 3-(4-Hydroxyphenyl)pyruvate + L-Glutamate (R00734, EC 2.6.1.9). Catalysed by histidinol-phosphate aminotransferase: hisC, hisC2.

## Coenzyme M biosynthesis (module M00358, partly present)
Step 1: Phosphoenolpyruvate <=> (2R)-O-Phospho-3-sulfolactate. (2R)-O-Phospho-3-sulfolactate <=> Sulfite + Phosphoenolpyruvate (R07476, EC 4.4.1.19). Catalysed by phosphosulfolactate synthase: yitD (SK3146_01233).
Step 2: (2R)-O-Phospho-3-sulfolactate <=> (2R)-3-Sulfolactate. (2R)-O-Phospho-3-sulfolactate + H2O <=> (2R)-3-Sulfolactate + Orthophosphate (R05789, EC 3.1.3.71). Catalysed by 2-phosphosulfolactate phosphatase: comB_1 (SK3146_01234), comB_2 (SK3146_05323).
Step 3: (2R)-3-Sulfolactate <=> 3-Sulfopyruvate. (2R)-3-Sulfolactate + NAD+ <=> 3-Sulfopyruvate + NADH + H+ (R07136, EC 1.1.1.37). Catalysed by malate dehydrogenase: mdh.
Step 4: 3-Sulfopyruvate <=> Sulfoacetaldehyde. Reaction R05774. No gene is listed for this step.
Step 5: Sulfoacetaldehyde <=> Coenzyme M. Reaction R09153. No gene is listed for this step.

## C1-unit interconversion, prokaryotes (module M00140, partly present)
Step 1: Tetrahydrofolate <=> 5,10-Methylenetetrahydrofolate. Reaction R00945 (glyA), as in step 1 of module M00346.
Step 2: 5,10-Methylenetetrahydrofolate <=> 5,10-Methenyltetrahydrofolate. 5,10-Methylenetetrahydrofolate + NADP+ <=> 5,10-Methenyltetrahydrofolate + NADPH (R01220, EC 1.5.1.5). Catalysed by methylenetetrahydrofolate dehydrogenase (NADP+) / methenyltetrahydrofolate cyclohydrolase: folD_1 (SK3146_01217), folD_2 (SK3146_02541).
Step 3: 5,10-Methenyltetrahydrofolate <=> 10-Formyltetrahydrofolate. 5,10-Methenyltetrahydrofolate + H2O <=> 10-Formyltetrahydrofolate + H+ (R01655, EC 3.5.4.9). Catalysed by methylenetetrahydrofolate dehydrogenase (NADP+) / methenyltetrahydrofolate cyclohydrolase: folD_1, folD_2.
Step 4: 10-Formyltetrahydrofolate <=> Tetrahydrofolate. Reaction R00943. No gene is listed for this step.

## Isoleucine biosynthesis, pyruvate => 2-oxobutanoate (module M00535, partly present)
Step 1: Pyruvate <=> (R)-2-Methylmalate. Reaction R07399. No gene is listed for this step.
Step 2: (R)-2-Methylmalate <=> 2-Methylmaleate. (R)-2-Methylmalate <=> 2-Methylmaleate + H2O (R03896, EC 4.2.1.35). Catalysed by 3-isopropylmalate/(R)-2-methylmalate dehydratase large subunit: leuC; 3-isopropylmalate/(R)-2-methylmalate dehydratase small subunit: leuD1.
Step 3: 2-Methylmaleate <=> D-erythro-3-Methylmalate. 2-Methylmaleate + H2O <=> D-erythro-3-Methylmalate (R03898, EC 4.2.1.35). Catalysed by 3-isopropylmalate/(R)-2-methylmalate dehydratase large subunit: leuC; 3-isopropylmalate/(R)-2-methylmalate dehydratase small subunit: leuD1.
Step 4: D-erythro-3-Methylmalate <=> 2-Oxobutanoate. 2-Oxobutanoate + CO2 + NADH + H+ <=> D-erythro-3-Methylmalate + NAD+ (R00994, EC 1.1.1.85). Catalysed by 3-isopropylmalate dehydrogenase: leuB.

## Ascorbate degradation, ascorbate => D-xylulose-5P (module M00550, partly present)
Step 1: Ascorbate <=> L-Ascorbate 6-phosphate. Protein N(pi)-phospho-L-histidine + Ascorbate <=> Protein histidine + L-Ascorbate 6-phosphate (R07671, EC 2.7.1.194). Catalysed by ascorbate PTS system EIIA or EIIAB component: ulaC (SK3146_05450); ascorbate PTS system EIIB component: ulaB (SK3146_05451); ascorbate PTS system EIIC component: ulaA (SK3146_05452).
Step 2: L-Ascorbate 6-phosphate <=> 3-Dehydro-L-gulonate 6-phosphate. Reaction R07677. No gene is listed for this step.
Step 3: 3-Dehydro-L-gulonate 6-phosphate <=> L-Xylulose 5-phosphate. Reaction R07125. No gene is listed for this step.
Step 4: L-Xylulose 5-phosphate <=> L-Ribulose 5-phosphate. L-Ribulose 5-phosphate <=> L-Xylulose 5-phosphate (R03244, EC 5.1.3.22). Catalysed by L-ribulose-5-phosphate 3-epimerase: iolE_4 (SK3146_02621).
